Cardiolipin Biosynthesis CL(a-13:0/i-17:0/18:2(9Z,11Z)/a-25:0)[rac] (PW468928)

Organism: Homo sapiens
Category: Metabolic

Summary:
Cardiolipin (CL) is an important component of the inner mitochondrial membrane where it constitutes about 20% of the total lipid composition. It is essential for the optimal function of numerous enzymes that are involved in mitochondrial energy metabolism (Wikipedia). Cardiolipin biosynthesis occurs mainly in the mitochondria, but there also exists an alternative synthesis route for CDP-diacylglycerol that takes place in the endoplasmic reticulum. This second route may supplement this pathway. All membrane-localized enzymes are coloured dark green in the image. First, dihydroxyacetone phosphate (or glycerone phosphate) from glycolysis is used by the cytosolic enzyme glycerol-3-phosphate dehydrogenase [NAD(+)] to synthesize sn-glycerol 3-phosphate. Second, the mitochondrial outer membrane enzyme glycerol-3-phosphate acyltransferase esterifies an acyl-group to the sn-1 position of sn-glycerol 3-phosphate to form 1-acyl-sn-glycerol 3-phosphate (lysophosphatidic acid or LPA). Third, the enzyme 1-acyl-sn-glycerol-3-phosphate acyltransferase converts LPA into phosphatidic acid (PA or 1,2-diacyl-sn-glycerol 3-phosphate) by esterifying an acyl-group to the sn-2 position of the glycerol backbone. PA is then transferred to the inner mitochondrial membrane to continue cardiolipin synthesis. Fourth, magnesium-dependent phosphatidate cytidylyltransferase catalyzes the conversion of PA into CDP-diacylglycerol. Fifth, CDP-diacylglycerol--glycerol-3-phosphate 3-phosphatidyltransferase synthesizes phosphatidylglycerophosphate (PGP). Sixth, phosphatidylglycerophosphatase and protein-tyrosine phosphatase dephosphorylates PGP to form phosphatidylglycerol (PG). Last, cardiolipin synthase catalyzes the synthesis of cardiolipin by transferring a phosphatidyl group from a second CDP-diacylglycerol to PG. It requires a divalent metal cation cofactor.

Reactions among these elements:
1. Dihydroxyacetone phosphate + NADH => Glycerol 3-phosphate + NAD; catalyst: Glycerol-3-phosphate dehydrogenase [NAD(+)], cytoplasmic (GPD1)
2. Anteisotridecanoyl-CoA + Glycerol 3-phosphate => Coenzyme A + LysoPA(a-13:0/0:0); catalyst: Glycerol-3-phosphate acyltransferase (GPAM)
3. LysoPA(a-13:0/0:0) + Isoheptadecanoyl-CoA => PA(a-13:0/i-17:0) + Coenzyme A; catalyst: 1-Acyl-sn-glycerol-3-phosphate acyltransferase epsilon (AGPAT5)
4. Cytidine triphosphate + PA(a-13:0/i-17:0) => Pyrophosphate + CDP-DG(a-13:0/i-17:0); catalyst: Phosphatidate cytidylyltransferase 2 (CDS2)
5. CDP-DG(a-13:0/i-17:0) + Glycerol 3-phosphate => PGP(a-13:0/i-17:0) + Cytidine monophosphate; catalyst: CDP-diacylglycerol--glycerol-3-phosphate 3-phosphatidyltransferase, mitochondrial (PGS1)

Proteins:
Glycerol-3-phosphate dehydrogenase [NAD(+)], cytoplasmic (GPD1, P21695); 1-Acyl-sn-glycerol-3-phosphate acyltransferase epsilon (AGPAT5, Q9NUQ2); Phosphatidate cytidylyltransferase 2 (CDS2, O95674); CDP-diacylglycerol--glycerol-3-phosphate 3-phosphatidyltransferase, mitochondrial (PGS1, Q32NB8); Phosphatidylglycerophosphatase and protein-tyrosine phosphatase 1 (PTPMT1, Q8WUK0); Cardiolipin synthase (CRLS1, Q9UJA2); Glycerol-3-phosphate acyltransferase

Genes in the diagram:
GPAM

Metabolites:
Anteisotridecanoyl-CoA; CDP-DG(18:2(9Z,11Z)/a-25:0); CDP-DG(a-13:0/i-17:0); Coenzyme A; Cytidine monophosphate; Cytidine triphosphate; Dihydroxyacetone phosphate; Glycerol 3-phosphate; Hydrogen Ion; Isoheptadecanoyl-CoA; LysoPA(a-13:0/0:0); NAD; NADH; PA(a-13:0/i-17:0); PG(16:0/16:0); PGP(a-13:0/i-17:0); Phosphate; Pyrophosphate; Water

References:
PMID 16678169, PMID 21173190, PMID 22409430, PMID 16460752